Arachidonic acid metabolism in Prochlorococcus marinus (strain NATL2A)
Subsystem of Path2Models BMID000000140928, a genome-scale metabolic model of Prochlorococcus marinus (strain NATL2A). It holds 2 reactions and 1 gene.
The model assigns no subsystems; reactions are grouped by the KEGG pathway of their KEGG reaction, so a group may be only a fragment of its pathway. Arrows are two-way because the pipeline did not curate directions.

1. Glutathione: 15-HPETE oxidoreductase (MNXR17089_i), EC 1.11.1.9
   15(S)-HPETE(1-) + 2 glutathione ⇌ glutathione disulfide(2-) + H2O + 15(S)-HETE(1-)  (intracellular)
   Genes: PMN2A_1209
   KEGG R07035

2. Glutathione: 5-HPETE oxidoreductase (MNXR60350_i), EC 1.11.1.9
   2 glutathione + 5(S)-HPTE ⇌ glutathione disulfide(2-) + H2O + 5-hydroxy-6E,8Z,11Z,14Z-icosatetraenoate  (intracellular)
   Genes: PMN2A_1209
   KEGG R07034